Glycine and Serine Metabolism in an organism or community that the file does not name
Subsystem of NT5068 (franciscozorrilla/melanie_screen_GEMs), a genome-scale metabolic model of an organism or community that the file does not name. It holds 9 reactions and 17 genes.
The model file names no subsystems; reactions are grouped by the subsystem or pathway that their identifiers have in BiGG, VMH, KEGG or MetaCyc, so a group may be only a fragment of its pathway.

- NADP+ + D-Serine <-> 2-Aminomalonate semialdehyde + H+ + NADPH in the cytosol. D-serine dehydrogenase, encoded by NZ_CP019962_1_2531.
- NADP+ + L-Serine <-> 2-Aminomalonate semialdehyde + H+ + NADPH in the cytosol. L-serine dehydrogenase (EC 1.1.1.276), encoded by NZ_CP019962_1_2531.
- ATP + (R)-Glycerate -> D-Glycerate 2-phosphate + ADP + H+ in the cytosol. Glycerate kinase (EC 2.7.1.31), encoded by NZ_CP019962_1_3602 or NZ_CP019962_1_3901.
- 3-Phospho-D-glycerate + NAD+ -> 3-Phosphohydroxypyruvate + H+ + NADH in the cytosol. Phosphoglycerate dehydrogenase (EC 1.1.1.95), encoded by NZ_CP019962_1_2103 or NZ_CP019962_1_2154 or NZ_CP019962_1_253 or NZ_CP019962_1_60 or NZ_CP019962_1_903.
- 3-Phosphohydroxypyruvate + L-Glutamate -> 2-Oxoglutarate + O-Phospho-L-serine in the cytosol. Phosphoserine transaminase (EC 2.6.1.52), encoded by NZ_CP019962_1_61.
- H2O + O-Phospho-L-serine -> Phosphate + L-Serine in the cytosol. Phosphoserine phosphatase (L-serine) (EC 3.1.3.3), encoded by NZ_CP019962_1_3821.
- L-Serine + 5,6,7,8-Tetrahydrofolate <-> Glycine + H2O + 5,10-Methylenetetrahydrofolate in the cytosol. Glycine hydroxymethyltransferase, reversible (EC 2.1.2.1), encoded by NZ_CP019962_1_2030 or NZ_CP019962_1_2408.
- L-Serine -> Ammonium + Pyruvate in the cytosol. L-serine deaminase (EC 4.3.1.19), encoded by NZ_CP019962_1_3501 or NZ_CP019962_1_927 or (NZ_CP019962_1_2090 and NZ_CP019962_1_2091).
- D-Serine -> Ammonium + Pyruvate in the cytosol. D-serine deaminase (EC 4.3.1.18), encoded by NZ_CP019962_1_106.